Amino Sugar and Nucleotide Sugar Metabolism III (SMP0437504)

Organism: Prevotella conceptionensis 9403948
Category: Metabolite Pathway / Metabolic
Propagated by homology from SMP0000914

Description:
The synthesis of amino sugars and nucleotide sugars starts with the phosphorylation of N-Acetylmuramic acid (MurNac) through its transport from the periplasmic space to the cytoplasm. Once in the cytoplasm, MurNac and water undergo a reversible reaction catalyzed by N-acetylmuramic acid 6-phosphate etherase, producing a D-lactic acid and N-Acetyl-D-Glucosamine 6-phosphate. This latter compound can also be introduced into the cytoplasm through a phosphorylating PTS permase in the inner membrane that allows for the transport of N-Acetyl-D-glucosamine from the periplasmic space. N-Acetyl-D-Glucosamine 6-phosphate can also be obtained from chitin dependent reactions. Chitin is hydrated through a bifunctional chitinase to produce chitobiose. This in turn gets hydrated by a beta-hexosaminidase to produce N-acetyl-D-glucosamine. The latter undergoes an atp dependent phosphorylation leading to the production of N-Acetyl-D-Glucosamine 6-phosphate. N-Acetyl-D-Glucosamine 6-phosphate is then be deacetylated in order to produce Glucosamine 6-phosphate through a N-acetylglucosamine-6-phosphate deacetylase. This compound can either be isomerized or deaminated into Beta-D-fructofuranose 6-phosphate through a glucosamine-fructose-6-phosphate aminotransferase and a glucosamine-6-phosphate deaminase respectively. Glucosamine 6-phosphate undergoes a reversible reaction to glucosamine 1 phosphate through a phosphoglucosamine mutase. This compound is then acetylated through a bifunctional protein glmU to produce a N-Acetyl glucosamine 1-phosphate. N-Acetyl glucosamine 1-phosphate enters the nucleotide sugar synthesis by reacting with UTP and hydrogen ion through a bifunctional protein glmU releasing pyrophosphate and a Uridine diphosphate-N-acetylglucosamine.This compound can either be isomerized into a UDP-N-acetyl-D-mannosamine or undergo a reaction with phosphoenolpyruvic acid through UDP-N-acetylglucosamine 1-carboxyvinyltransferase releasing a phosphate and a UDP-N-Acetyl-alpha-D-glucosamine-enolpyruvate. UDP-N-acetyl-D-mannosamine undergoes a NAD dependent dehydrogenation through a UDP-N-acetyl-D-mannosamine dehydrogenase, releasing NADH, a hydrogen ion and a UDP-N-Acetyl-alpha-D-mannosaminuronate, This compound is then used in the production of enterobacterial common antigens. UDP-N-Acetyl-alpha-D-glucosamine-enolpyruvate is reduced through a NADPH dependent UDP-N-acetylenolpyruvoylglucosamine reductase, releasing a NADP and a UDP-N-acetyl-alpha-D-muramate. This compound is involved in the D-glutamine and D-glutamate metabolism.